# Metabolic pathways - Pseudomonas taetrolens (part 4 of 10)
KEGG pathway ptae01100
Organism: Pseudomonas taetrolens (Prokaryotes > Bacteria > other Gammaproteobacteria > Pseudomonas)
Genes are placed on KEGG's reference pathway by orthology. The organism may not use every step.

Guanine ribonucleotide biosynthesis, IMP => GDP,GTP (module M00050, complete in this genome):
(4) GDP <=> GTP. ATP + GDP <=> ADP + GTP (R00330, EC 2.7.4.6). Catalysed by nucleoside-diphosphate kinase: ndk.

Pyrimidine ribonucleotide biosynthesis, UMP => UDP/UTP,CDP/CTP (module M00052, complete in this genome):
(1) UMP <=> UDP. ATP + UMP <=> ADP + UDP (R00158, EC 2.7.4.22). Catalysed by uridylate kinase: pyrH (NCTC10697_03455).
(2) UDP <=> UTP. ATP + UDP <=> ADP + UTP (R00156, EC 2.7.4.6). Catalysed by nucleoside-diphosphate kinase: ndk.
(3) UTP <=> CTP. ATP + UTP + Ammonia <=> ADP + Orthophosphate + CTP (R00571, EC 6.3.4.2). Catalysed by CTP synthase: pyrG (NCTC10697_03439). Alternatively: ATP + UTP + L-Glutamine + H2O <=> ADP + Orthophosphate + CTP + L-Glutamate (R00573, EC 6.3.4.2). Catalysed by CTP synthase: pyrG.
(4) CTP <=> CDP. ATP + CDP <=> ADP + CTP (R00570, EC 2.7.4.6). Catalysed by nucleoside-diphosphate kinase: ndk.

Tyrosine degradation, tyrosine => homogentisate (module M00044, complete in this genome):
(1) L-Tyrosine <=> 3-(4-Hydroxyphenyl)pyruvate. L-Tyrosine + 2-Oxoglutarate <=> 3-(4-Hydroxyphenyl)pyruvate + L-Glutamate (R00734, EC 2.6.1.1, 2.6.1.57, 2.6.1.9). Catalysed by aspartate aminotransferase: aspC_2 (NCTC10697_02995); histidinol-phosphate aminotransferase: hisC2, hisC_1; aromatic-amino-acid transaminase: tyrB (NCTC10697_02648).
(2) 3-(4-Hydroxyphenyl)pyruvate <=> Homogentisate. 3-(4-Hydroxyphenyl)pyruvate + Oxygen <=> Homogentisate + CO2 (R02521, EC 1.13.11.27). Catalysed by 4-hydroxyphenylpyruvate dioxygenase: hpd_2 (NCTC10697_02226).
(3) Homogentisate <=> 4-Maleylacetoacetate. Homogentisate + Oxygen <=> 4-Maleylacetoacetate (R02519, EC 1.13.11.5). Catalysed by homogentisate 1,2-dioxygenase: hmgA (NCTC10697_03596).
(4) 4-Maleylacetoacetate <=> 4-Fumarylacetoacetate (R03181, EC 5.2.1.2). Catalysed by maleylacetoacetate isomerase: maiA (NCTC10697_03594).
(5) 4-Fumarylacetoacetate <=> Acetoacetate + Fumarate. Acetoacetate + Fumarate <=> 4-Fumarylacetoacetate + H2O (R01364, EC 3.7.1.2). Catalysed by fumarylacetoacetase: NCTC10697_03595.

NAD biosynthesis, aspartate => quinolinate => NAD (module M00115, complete in this genome):
(1) L-Aspartate <=> Iminoaspartate. L-Aspartate + Oxygen <=> Iminoaspartate + Hydrogen peroxide (R00481, EC 1.4.3.16). Catalysed by L-aspartate oxidase: nadB (NCTC10697_03398).
(2) Iminoaspartate <=> Quinolinate. Quinolinate + 2 H2O + Orthophosphate <=> Iminoaspartate + Glycerone phosphate (R04292, EC 2.5.1.72). Catalysed by quinolinate synthase: nadA (NCTC10697_03195).
(3) Quinolinate <=> Nicotinate D-ribonucleotide. Nicotinate D-ribonucleotide + Diphosphate + CO2 <=> Quinolinate + 5-Phospho-alpha-D-ribose 1-diphosphate (R03348, EC 2.4.2.19). Catalysed by nicotinate-nucleotide pyrophosphorylase (carboxylating): nadC (NCTC10697_00783).
(4) Nicotinate D-ribonucleotide <=> Deamino-NAD+. ATP + Nicotinate D-ribonucleotide <=> Diphosphate + Deamino-NAD+ (R03005, EC 2.7.7.18). Catalysed by nicotinate-nucleotide adenylyltransferase: nadD (NCTC10697_00616).
(5) Deamino-NAD+ <=> NAD+. ATP + Deamino-NAD+ + Ammonia <=> AMP + Diphosphate + NAD+ (R00189, EC 6.3.1.5). Catalysed by NAD+ synthase: nadE (NCTC10697_04049).

Coenzyme A biosynthesis, pantothenate => CoA (module M00120, complete in this genome):
(1) Pantothenate <=> D-4'-Phosphopantothenate. ATP + Pantothenate <=> ADP + D-4'-Phosphopantothenate (R03018, EC 2.7.1.33). Catalysed by type III pantothenate kinase: coaX (NCTC10697_00500).
(2) D-4'-Phosphopantothenate <=> (R)-4'-Phosphopantothenoyl-L-cysteine. CTP + D-4'-Phosphopantothenate + L-Cysteine <=> CMP + Diphosphate + (R)-4'-Phosphopantothenoyl-L-cysteine (R04231, EC 6.3.2.5). Catalysed by phosphopantothenoylcysteine decarboxylase / phosphopantothenate---cysteine ligase: coaBC (NCTC10697_00094).
(3) (R)-4'-Phosphopantothenoyl-L-cysteine <=> Pantetheine 4'-phosphate. (R)-4'-Phosphopantothenoyl-L-cysteine <=> Pantetheine 4'-phosphate + CO2 (R03269, EC 4.1.1.36). Catalysed by phosphopantothenoylcysteine decarboxylase / phosphopantothenate---cysteine ligase: coaBC.
(4) Pantetheine 4'-phosphate <=> Dephospho-CoA. ATP + Pantetheine 4'-phosphate <=> Diphosphate + Dephospho-CoA (R03035, EC 2.7.7.3). Catalysed by pantetheine-phosphate adenylyltransferase: coaD (NCTC10697_00268).
(5) Dephospho-CoA <=> CoA. ATP + Dephospho-CoA <=> ADP + CoA (R00130, EC 2.7.1.24). Catalysed by dephospho-CoA kinase: coaE (NCTC10697_00777).

Biotin biosynthesis, pimeloyl-ACP/CoA => biotin (module M00123, complete in this genome):
(1) Pimeloyl-[acyl-carrier protein] <=> 8-Amino-7-oxononanoate. Pimeloyl-[acyl-carrier protein] + L-Alanine <=> 8-Amino-7-oxononanoate + Acyl-carrier protein + CO2 (R10124, EC 2.3.1.47). Catalysed by 8-amino-7-oxononanoate synthase: bioF (NCTC10697_00423).
(2) New starting compound: Pimeloyl-CoA <=> 8-Amino-7-oxononanoate. Pimeloyl-CoA + L-Alanine <=> 8-Amino-7-oxononanoate + CoA + CO2 (R03210, EC 2.3.1.47). Catalysed by 8-amino-7-oxononanoate synthase: bioF.
(3) 8-Amino-7-oxononanoate <=> 7,8-Diaminononanoate. S-Adenosyl-L-methionine + 8-Amino-7-oxononanoate <=> S-Adenosyl-4-methylthio-2-oxobutanoate + 7,8-Diaminononanoate (R03231, EC 2.6.1.62). Catalysed by adenosylmethionine---8-amino-7-oxononanoate aminotransferase: bioA (NCTC10697_00328).
(4) 7,8-Diaminononanoate <=> Dethiobiotin. ATP + 7,8-Diaminononanoate + CO2 <=> ADP + Orthophosphate + Dethiobiotin (R03182, EC 6.3.3.3). Catalysed by dethiobiotin synthetase: bioD (NCTC10697_00426).
(5) Dethiobiotin <=> Biotin. Dethiobiotin + Sulfur donor + 2 S-Adenosyl-L-methionine + 2 e- + 2 H+ <=> Biotin + 2 L-Methionine + 2 5'-Deoxyadenosine (R01078, EC 2.8.1.6). Catalysed by biotin synthase: bioB (NCTC10697_00422).

Galactonate degradation, De Ley-Doudoroff pathway, galactonate => glycerate-3P (module M00552, complete in this genome):
(1) D-Galactonate <=> 2-Dehydro-3-deoxy-D-galactonate. D-Galactonate <=> 2-Dehydro-3-deoxy-D-galactonate + H2O (R03033, EC 4.2.1.6). Catalysed by galactonate dehydratase: dgoD (NCTC10697_01264).
(2) 2-Dehydro-3-deoxy-D-galactonate <=> 2-Dehydro-3-deoxy-6-phospho-D-galactonate. ATP + 2-Dehydro-3-deoxy-D-galactonate <=> ADP + 2-Dehydro-3-deoxy-6-phospho-D-galactonate (R03387, EC 2.7.1.58). Catalysed by 2-dehydro-3-deoxygalactonokinase: NCTC10697_01262.
(3) 2-Dehydro-3-deoxy-6-phospho-D-galactonate <=> D-Glyceraldehyde 3-phosphate. 2-Dehydro-3-deoxy-6-phospho-D-galactonate <=> Pyruvate + D-Glyceraldehyde 3-phosphate (R01064, EC 4.1.2.21). Catalysed by 2-dehydro-3-deoxyphosphogalactonate aldolase: dgoA (NCTC10697_01263).
(4) D-Glyceraldehyde 3-phosphate <=> 3-Phospho-D-glyceroyl phosphate. Reaction R01061 (gap, gap2), as in step 5 of module M00003.
(5) 3-Phospho-D-glyceroyl phosphate <=> 3-Phospho-D-glycerate. Reaction R01512 (pgk), as in step 4 of module M00003.

Arginine succinyltransferase pathway, arginine => glutamate (module M00879, complete in this genome):
(1) L-Arginine <=> N2-Succinyl-L-arginine. Succinyl-CoA + L-Arginine <=> CoA + N2-Succinyl-L-arginine (R00832, EC 2.3.1.109). Catalysed by arginine N-succinyltransferase: astA_1 (NCTC10697_03320), astA_2 (NCTC10697_03321).
(2) N2-Succinyl-L-arginine <=> N2-Succinyl-L-ornithine. N2-Succinyl-L-arginine + 2 H2O <=> N2-Succinyl-L-ornithine + CO2 + 2 Ammonia (R04189, EC 3.5.3.23). Catalysed by succinylarginine dihydrolase: astB (NCTC10697_03318).
(3) N2-Succinyl-L-ornithine <=> N-Succinyl-L-glutamate 5-semialdehyde. N2-Succinyl-L-ornithine + 2-Oxoglutarate <=> N-Succinyl-L-glutamate 5-semialdehyde + L-Glutamate (R04217, EC 2.6.1.81). Catalysed by succinylornithine aminotransferase: aruC (NCTC10697_03322).
(4) N-Succinyl-L-glutamate 5-semialdehyde <=> N-Succinyl-L-glutamate. N-Succinyl-L-glutamate 5-semialdehyde + NAD+ + H2O <=> N-Succinyl-L-glutamate + NADH + H+ (R05049, EC 1.2.1.71). Catalysed by succinylglutamic semialdehyde dehydrogenase: astD (NCTC10697_03319).
(5) N-Succinyl-L-glutamate <=> L-Glutamate. N-Succinyl-L-glutamate + H2O <=> L-Glutamate + Succinate (R00411, EC 3.5.1.96). Catalysed by succinylglutamate desuccinylase: astE (NCTC10697_03316).

Molybdenum cofactor biosynthesis, GTP => molybdenum cofactor (module M00880, complete in this genome):
(1) GTP <=> (8S)-3',8-Cyclo-7,8-dihydroguanosine 5'-triphosphate. GTP + S-Adenosyl-L-methionine + Reduced acceptor <=> (8S)-3',8-Cyclo-7,8-dihydroguanosine 5'-triphosphate + 5'-Deoxyadenosine + L-Methionine + Acceptor (R09394, EC 4.1.99.22). Catalysed by GTP 3',8-cyclase: moaA (NCTC10697_01249), moaA1 (NCTC10697_03850).
(2) (8S)-3',8-Cyclo-7,8-dihydroguanosine 5'-triphosphate <=> Precursor Z. (8S)-3',8-Cyclo-7,8-dihydroguanosine 5'-triphosphate + H2O <=> Precursor Z + Diphosphate (R11372, EC 4.6.1.17). Catalysed by cyclic pyranopterin monophosphate synthase: moaC1 (NCTC10697_03568), moaC_2 (NCTC10697_03852).
(3) Precursor Z <=> Molybdopterin. Precursor Z + 2 Thiocarboxy-[sulfur-carrier protein] <=> Molybdopterin + 2 Sulfur-carrier protein (R09395, EC 2.8.1.12). Catalysed by molybdopterin synthase catalytic subunit: moaE_1 (NCTC10697_03566), moaE2 (NCTC10697_03854).
(4) Molybdopterin <=> Adenylated molybdopterin. ATP + Molybdopterin <=> Diphosphate + Adenylated molybdopterin (R09726, EC 2.7.7.75). Catalysed by molybdopterin adenylyltransferase: moaB (NCTC10697_01320), moaB1 (NCTC10697_03856).
(5) Adenylated molybdopterin <=> Molybdoenzyme molybdenum cofactor. Adenylated molybdopterin + Molybdate <=> Molybdoenzyme molybdenum cofactor + AMP + H2O (R09735, EC 2.10.1.1). Catalysed by molybdopterin molybdotransferase: moeA_2 (NCTC10697_01321), moeA2 (NCTC10697_03855).

Adenine ribonucleotide biosynthesis, IMP => ADP,ATP (module M00049, complete in this genome):
(1) IMP <=> N6-(1,2-Dicarboxyethyl)-AMP. GTP + IMP + L-Aspartate <=> GDP + Orthophosphate + N6-(1,2-Dicarboxyethyl)-AMP (R01135, EC 6.3.4.4). Catalysed by adenylosuccinate synthase: purA (NCTC10697_04067).
(2) N6-(1,2-Dicarboxyethyl)-AMP <=> AMP. N6-(1,2-Dicarboxyethyl)-AMP <=> Fumarate + AMP (R01083, EC 4.3.2.2). Catalysed by adenylosuccinate lyase: purB.
(3) AMP <=> ADP. ATP + AMP <=> 2 ADP (R00127, EC 2.7.4.3). Catalysed by adenylate kinase: adk (NCTC10697_03483).
(4) ADP <=> ATP. ATP + NDP <=> ADP + Nucleoside triphosphate (R00331, EC 2.7.4.6). Catalysed by nucleoside-diphosphate kinase: ndk.

CMP-KDO biosynthesis, ribulose-5P => CMP-KDO (module M00063, complete in this genome):
(1) D-Ribulose 5-phosphate <=> D-Arabinose 5-phosphate. D-Arabinose 5-phosphate <=> D-Ribulose 5-phosphate (R01530, EC 5.3.1.13). Catalysed by arabinose-5-phosphate isomerase: kpsF (NCTC10697_02543), kdsD (NCTC10697_03632).
(2) D-Arabinose 5-phosphate <=> 3-Deoxy-D-manno-octulosonate 8-phosphate. 3-Deoxy-D-manno-octulosonate 8-phosphate + Orthophosphate <=> Phosphoenolpyruvate + D-Arabinose 5-phosphate + H2O (R03254, EC 2.5.1.55). Catalysed by 2-dehydro-3-deoxyphosphooctonate aldolase (KDO 8-P synthase): kdsA (NCTC10697_02541).
(3) 3-Deoxy-D-manno-octulosonate 8-phosphate <=> 3-Deoxy-D-manno-octulosonate. 3-Deoxy-D-manno-octulosonate 8-phosphate + H2O <=> 3-Deoxy-D-manno-octulosonate + Orthophosphate (R03350, EC 3.1.3.45). Catalysed by 3-deoxy-D-manno-octulosonate 8-phosphate phosphatase (KDO 8-P phosphatase): kpsU (NCTC10697_02542), kdsC (NCTC10697_03633).
(4) 3-Deoxy-D-manno-octulosonate <=> CMP-3-deoxy-D-manno-octulosonate. CTP + 3-Deoxy-D-manno-octulosonate <=> Diphosphate + CMP-3-deoxy-D-manno-octulosonate (R03351, EC 2.7.7.38). Catalysed by 3-deoxy-manno-octulosonate cytidylyltransferase (CMP-KDO synthetase): kdsB (NCTC10697_01227), kpsU.

Entner-Doudoroff pathway, glucose-6P => glyceraldehyde-3P + pyruvate (module M00008, complete in this genome):
(1) beta-D-Glucose 6-phosphate <=> D-Glucono-1,5-lactone 6-phosphate. Reaction R02736 (zwf_1, zwf_2), as in step 1 of module M00004.
(2) D-Glucono-1,5-lactone 6-phosphate <=> 6-Phospho-D-gluconate. Reaction R02035 (pgl, pggL), as in step 2 of module M00004.
(3) 6-Phospho-D-gluconate <=> 2-Dehydro-3-deoxy-6-phospho-D-gluconate. 6-Phospho-D-gluconate <=> 2-Dehydro-3-deoxy-6-phospho-D-gluconate + H2O (R02036, EC 4.2.1.12). Catalysed by phosphogluconate dehydratase: ilvD_4 (NCTC10697_03372).
(4) 2-Dehydro-3-deoxy-6-phospho-D-gluconate <=> D-Glyceraldehyde 3-phosphate + Pyruvate (R05605, EC 4.1.2.14). Catalysed by 2-dehydro-3-deoxyphosphogluconate aldolase / (4S)-4-hydroxy-2-oxoglutarate aldolase: eda (NCTC10697_03358).

Assimilatory sulfate reduction, sulfate => H2S (module M00176, complete in this genome):
(1) Sulfate <=> Adenylyl sulfate. ATP + Sulfate <=> Diphosphate + Adenylyl sulfate (R00529, EC 2.7.7.4). Catalysed by bifunctional enzyme CysN/CysC: cysNC (NCTC10697_03618); sulfate adenylyltransferase subunit 2: cysD (NCTC10697_03619).
(2) Adenylyl sulfate <=> 3'-Phosphoadenylyl sulfate. ATP + Adenylyl sulfate <=> ADP + 3'-Phosphoadenylyl sulfate (R00509, EC 2.7.1.25). Catalysed by bifunctional enzyme CysN/CysC: cysNC.
(3) 3'-Phosphoadenylyl sulfate <=> Sulfite. Thioredoxin + 3'-Phosphoadenylyl sulfate <=> Thioredoxin disulfide + Sulfite + Adenosine 3',5'-bisphosphate (R02021, EC 1.8.4.8). Catalysed by phosphoadenosine phosphosulfate reductase: cysH (NCTC10697_01180).
(4) Sulfite <=> Hydrogen sulfide. Hydrogen sulfide + 3 NADP+ + 3 H2O <=> Sulfite + 3 NADPH + 3 H+ (R00858, EC 1.8.1.2). Catalysed by sulfite reductase (NADPH) flavoprotein alpha-component: cysJ (NCTC10697_00791); sulfite reductase (NADPH) hemoprotein beta-component: sir_1 (NCTC10697_02105).

Glycine cleavage system (module M00621, complete in this genome):
(1) Glycine + Lipoylprotein <=> [Protein]-S8-aminomethyldihydrolipoyllysine + CO2 (R03425, EC 1.4.4.2). Catalysed by glycine cleavage system P protein (glycine dehydrogenase): gcvP1 (NCTC10697_03389).
(2) [Protein]-S8-aminomethyldihydrolipoyllysine + Tetrahydrofolate <=> Dihydrolipoylprotein + 5,10-Methylenetetrahydrofolate + Ammonia (R04125, EC 2.1.2.10). Catalysed by glycine cleavage system T protein (aminomethyltransferase): gcvT_1 (NCTC10697_03391), gcvT_2 (NCTC10697_04332).
(3) Dihydrolipoylprotein <=> Lipoylprotein. Dihydrolipoylprotein + NAD+ <=> Lipoylprotein + NADH + H+ (R03815, EC 1.8.1.4). Catalysed by dihydrolipoyl dehydrogenase: lpdG, lpdV.
(4) From the substrate of step 2: Glycine + Tetrahydrofolate <=> Ammonia + 5,10-Methylenetetrahydrofolate. Glycine + Tetrahydrofolate + NAD+ <=> 5,10-Methylenetetrahydrofolate + Ammonia + CO2 + NADH + H+ (R01221, EC 1.4.1.27). Catalysed by glycine cleavage system P protein (glycine dehydrogenase): gcvP1; dihydrolipoyl dehydrogenase: lpdG, lpdV; glycine cleavage system T protein (aminomethyltransferase): gcvT_1, gcvT_2; glycine cleavage system H protein: gcvH_1 (NCTC10697_03388), gcvH (NCTC10697_04331).

Catechol ortho-cleavage, catechol => 3-oxoadipate (module M00568, complete in this genome):
(1) Catechol <=> cis,cis-Muconate. Catechol + Oxygen <=> cis,cis-Muconate (R00817, EC 1.13.11.1). Catalysed by catechol 1,2-dioxygenase: catA_1 (NCTC10697_01903), catA_2 (NCTC10697_02697).
(2) cis,cis-Muconate <=> (S)-5-Oxo-2,5-dihydrofuran-2-acetate (R06989, EC 5.5.1.1). Catalysed by muconate cycloisomerase: catB_1 (NCTC10697_01901), catB_3 (NCTC10697_02699).
(3) (S)-5-Oxo-2,5-dihydrofuran-2-acetate <=> 2-Oxo-2,3-dihydrofuran-5-acetate (R06990, EC 5.3.3.4). Catalysed by muconolactone D-isomerase: catC_1 (NCTC10697_01902), catC_2 (NCTC10697_02698).
(4) 2-Oxo-2,3-dihydrofuran-5-acetate <=> 3-Oxoadipate. 2-Oxo-2,3-dihydrofuran-5-acetate + H2O <=> 3-Oxoadipate (R02991, EC 3.1.1.24). Catalysed by 3-oxoadipate enol-lactonase: pcaD (NCTC10697_01043).

Leucine biosynthesis, 2-oxoisovalerate => 2-oxoisocaproate (module M00432, complete in this genome):
(1) 3-Methyl-2-oxobutanoic acid + Acetyl-CoA <=> alpha-Isopropylmalate. alpha-Isopropylmalate + CoA <=> Acetyl-CoA + 3-Methyl-2-oxobutanoic acid + H2O (R01213, EC 2.3.3.13). Catalysed by 2-isopropylmalate synthase: leuA_2 (NCTC10697_00933).
(2) alpha-Isopropylmalate => (2R,3S)-3-Isopropylmalate. alpha-Isopropylmalate <=> 2-Isopropylmaleate + H2O (R03968, EC 4.2.1.33). Catalysed by 3-isopropylmalate/(R)-2-methylmalate dehydratase large subunit: leuC_1 (NCTC10697_02604), leuC_2 (NCTC10697_02740); 3-isopropylmalate/(R)-2-methylmalate dehydratase small subunit: leuD1_1 (NCTC10697_02603), leuD1_2 (NCTC10697_02741). Then: (2R,3S)-3-Isopropylmalate <=> 2-Isopropylmaleate + H2O (R04001, EC 4.2.1.33). Catalysed by 3-isopropylmalate/(R)-2-methylmalate dehydratase large subunit: leuC_1, leuC_2; 3-isopropylmalate/(R)-2-methylmalate dehydratase small subunit: leuD1_1, leuD1_2.
(3) (2R,3S)-3-Isopropylmalate <=> 4-Methyl-2-oxopentanoate. (2R,3S)-3-Isopropylmalate + NAD+ <=> (2S)-2-Isopropyl-3-oxosuccinate + NADH + H+ (R04426, EC 1.1.1.85). Catalysed by 3-isopropylmalate dehydrogenase: leuB (NCTC10697_02601). Then: 4-Methyl-2-oxopentanoate + CO2 <=> (2S)-2-Isopropyl-3-oxosuccinate (R01652). Non-enzymatic.

Fatty acid biosynthesis, initiation (module M00082, complete in this genome):
(1) Acetyl-CoA <=> Malonyl-CoA. ATP + Acetyl-CoA + HCO3- <=> ADP + Orthophosphate + Malonyl-CoA (R00742, EC 6.4.1.2). Catalysed by acetyl-CoA carboxylase, biotin carboxylase subunit: accC (NCTC10697_02264), accC_2 (NCTC10697_03980); acetyl-CoA carboxylase carboxyl transferase subunit alpha: accA (NCTC10697_03441); acetyl-CoA carboxylase carboxyl transferase subunit beta: accD (NCTC10697_02594); acetyl-CoA carboxylase biotin carboxyl carrier protein: accB2 (NCTC10697_02263), accB (NCTC10697_03979).
(2) Malonyl-CoA <=> Malonyl-[acyl-carrier protein]. Malonyl-CoA + Acyl-carrier protein <=> CoA + Malonyl-[acyl-carrier protein] (R01626, EC 2.3.1.39). Catalysed by [acyl-carrier-protein] S-malonyltransferase: fabD (NCTC10697_01238).
(3) From the substrate of step 1: Acetyl-CoA <=> Acetyl-[acyl-carrier protein]. Reaction R01624. No gene is listed for this step.
(4) Acetyl-[acyl-carrier protein] + Malonyl-[acyl-carrier protein] <=> Acetoacetyl-[acp]. Reaction R04355 (fabB, fabF_3, fabF_1, fabF_2, fabF_4), as in step 1 of module M00083.
* Alternative to steps 3-4: Acetyl-CoA + Malonyl-[acyl-carrier protein] <=> Acetoacetyl-[acp]. Acetyl-CoA + Malonyl-[acyl-carrier protein] <=> Acetoacetyl-[acp] + CoA + CO2 (R10707, EC 2.3.1.180). Catalysed by 3-oxoacyl-[acyl-carrier-protein] synthase III: fabH_1 (NCTC10697_02984).

dTDP-L-Rha biosynthesis, Glc-1P => dTDP-L-Rha (module M00793, complete in this genome):
(1) D-Glucose 1-phosphate <=> dTDP-glucose. dTTP + D-Glucose 1-phosphate <=> Diphosphate + dTDP-glucose (R02328, EC 2.7.7.24). Catalysed by glucose-1-phosphate thymidylyltransferase: rfbA (NCTC10697_01572).
(2) dTDP-glucose <=> dTDP-4-oxo-6-deoxy-D-glucose. dTDP-glucose <=> dTDP-4-oxo-6-deoxy-D-glucose + H2O (R06513, EC 4.2.1.46). Catalysed by dTDP-glucose 4,6-dehydratase: rfbB (NCTC10697_04312).
(3) dTDP-4-oxo-6-deoxy-D-glucose <=> dTDP-4-dehydro-beta-L-rhamnose (R06514, EC 5.1.3.13). Catalysed by dTDP-4-dehydrorhamnose 3,5-epimerase: rmlC (NCTC10697_01573).
(4) dTDP-4-dehydro-beta-L-rhamnose <=> dTDP-L-rhamnose. dTDP-L-rhamnose + NADP+ <=> dTDP-4-dehydro-beta-L-rhamnose + NADPH + H+ (R02777, EC 1.1.1.133). Catalysed by dTDP-4-dehydrorhamnose reductase: rfbD_1 (NCTC10697_00555), rfbD_2 (NCTC10697_04313).

Lipoic acid biosynthesis, plants and bacteria, octanoyl-ACP => dihydrolipoyl-E2/H (module M00881, complete in this genome):
(1) Octanoyl-[acp] <=> [Lipoyl-carrier protein E2]-N6-octanoyl-L-lysine. Octanoyl-[acp] + Lipoyl-carrier protein E2 <=> [Lipoyl-carrier protein E2]-N6-octanoyl-L-lysine + Acyl-carrier protein (R12427, EC 2.3.1.181). Catalysed by lipoyl(octanoyl) transferase: lipB (NCTC10697_00625).
(2) [Lipoyl-carrier protein E2]-N6-octanoyl-L-lysine <=> Enzyme N6-(dihydrolipoyl)lysine. [Lipoyl-carrier protein E2]-N6-octanoyl-L-lysine + [Fe-S] cluster scaffold protein carrying a [4Fe-4S]2+ cluster + 2 S-Adenosyl-L-methionine + 2 Reduced [2Fe-2S] ferredoxin + 8 H+ <=> Enzyme N6-(dihydrolipoyl)lysine + [Fe-S] cluster scaffold protein + 2 Hydrogen sulfide + 4 Fe2+ + 2 L-Methionine + 2 5'-Deoxyadenosine + 2 Oxidized [2Fe-2S] ferredoxin (R12423, EC 2.8.1.8). Catalysed by lipoyl synthase: lipA (NCTC10697_00626).
(3) From the substrate of step 1: Octanoyl-[acp] <=> [Glycine cleavage system H]-N6-octanoyl-L-lysine. Octanoyl-[acp] + Glycine cleavage system H <=> [Glycine cleavage system H]-N6-octanoyl-L-lysine + Acyl-carrier protein (R12428, EC 2.3.1.181). Catalysed by lipoyl(octanoyl) transferase: lipB.
(4) [Glycine cleavage system H]-N6-octanoyl-L-lysine <=> Dihydrolipoylprotein. [Glycine cleavage system H]-N6-octanoyl-L-lysine + [Fe-S] cluster scaffold protein carrying a [4Fe-4S]2+ cluster + 2 S-Adenosyl-L-methionine + 2 Reduced [2Fe-2S] ferredoxin + 8 H+ <=> Dihydrolipoylprotein + [Fe-S] cluster scaffold protein + 2 Hydrogen sulfide + 4 Fe2+ + 2 L-Methionine + 2 5'-Deoxyadenosine + 2 Oxidized [2Fe-2S] ferredoxin (R12424, EC 2.8.1.8). Catalysed by lipoyl synthase: lipA.

Hydroxyproline degradation, trans-4-hydroxy-L-proline => 2-oxoglutarate (module M00948, complete in this genome):
(1) Hydroxyproline <=> cis-4-Hydroxy-D-proline (R03296, EC 5.1.1.8). Catalysed by 4-hydroxyproline epimerase: NCTC10697_01420.
(2) cis-4-Hydroxy-D-proline <=> 1-Pyrroline-4-hydroxy-2-carboxylate. cis-4-Hydroxy-D-proline + Acceptor <=> 1-Pyrroline-4-hydroxy-2-carboxylate + Reduced acceptor (R11428, EC 1.5.99.-). Catalysed by D-hydroxyproline dehydrogenase: NCTC10697_01417.
(3) 1-Pyrroline-4-hydroxy-2-carboxylate <=> 2,5-Dioxopentanoate. 1-Pyrroline-4-hydroxy-2-carboxylate + H2O <=> 2,5-Dioxopentanoate + Ammonia (R02280, EC 3.5.4.22). Catalysed by 1-pyrroline-4-hydroxy-2-carboxylate deaminase: dapA_2 (NCTC10697_01419).
(4) 2,5-Dioxopentanoate <=> 2-Oxoglutarate. 2,5-Dioxopentanoate + NADP+ + H2O <=> 2-Oxoglutarate + NADPH + H+ (R00264, EC 1.2.1.26, 1.2.1.3). Catalysed by aldehyde dehydrogenase (NAD+): NCTC10697_02324; 2,5-dioxopentanoate dehydrogenase: aldH_1 (NCTC10697_01418), aldH_2 (NCTC10697_01739), aldH_3 (NCTC10697_01957), aldH_4 (NCTC10697_02008), aldH_6 (NCTC10697_02678).

Guanine ribonucleotide degradation, GMP => Urate (module M00959, complete in this genome):
(1) GMP <=> Guanosine. GMP + H2O <=> Guanosine + Orthophosphate (R01227, EC 3.1.3.5, 3.1.3.-). Catalysed by 5'-nucleotidase: NCTC10697_01435; 5'/3'-nucleotidase: surE; GMP/IMP 5'-nucleotidase: NCTC10697_04320.
(2) Guanosine <=> Guanine. Guanosine + Orthophosphate <=> Guanine + alpha-D-Ribose 1-phosphate (R02147, EC 2.4.2.1). Catalysed by purine-nucleoside/S-methyl-5'-thioadenosine phosphorylase / adenosine deaminase: yfiH; purine/pyrimidine-nucleoside phosphorylase: NCTC10697_01630.
(3) Guanine <=> Xanthine. Guanine + H2O <=> Xanthine + Ammonia (R01676, EC 3.5.4.3). Catalysed by guanine deaminase: guaD (NCTC10697_01590), guaD1 (NCTC10697_02709).
(4) Xanthine <=> Urate. Reaction R02103 (hcrC_2, hcrA), as in step 7 of module M00958.

Ectoine degradation, ectoine => aspartate (module M00919, complete in this genome):
(1) Ectoine <=> N(alpha)-Acetyl-L-2,4-diaminobutyrate. Ectoine + H2O <=> N(alpha)-Acetyl-L-2,4-diaminobutyrate (R09800, EC 3.5.4.44). Catalysed by ectoine hydrolase: pepP_1 (NCTC10697_00682).
(2) N(alpha)-Acetyl-L-2,4-diaminobutyrate <=> L-2,4-Diaminobutanoate. N(alpha)-Acetyl-L-2,4-diaminobutyrate + H2O <=> L-2,4-Diaminobutanoate + Acetate (R09801, EC 3.5.1.125). Catalysed by N2-acetyl-L-2,4-diaminobutanoate deacetylase: NCTC10697_00681.
(3) L-2,4-Diaminobutanoate <=> L-Aspartate 4-semialdehyde. L-Glutamate + L-Aspartate 4-semialdehyde <=> 2-Oxoglutarate + L-2,4-Diaminobutanoate (R06977, EC 2.6.1.76). Catalysed by diaminobutyrate-2-oxoglutarate transaminase: dat (NCTC10697_01642); L-2,4-diaminobutyrate transaminase: tpa_1 (NCTC10697_00678).
(4) L-Aspartate 4-semialdehyde <=> L-Aspartate. L-Aspartate 4-semialdehyde + NAD+ + H2O <=> L-Aspartate + NADH + H+ (R09805, EC 1.2.1.-). Catalysed by aspartate-semialdehyde dehydrogenase: gabD (NCTC10697_00679).

UDP-MurNAc biosynthesis, anhMurNAc => UDP-MurNAc (module M00996, complete in this genome):
(1) 1,6-Anhydro-N-acetyl-beta-muramate <=> N-Acetylmuramic acid 6-phosphate. ATP + 1,6-Anhydro-N-acetyl-beta-muramate + H2O <=> ADP + N-Acetylmuramic acid 6-phosphate (R12755, EC 2.7.1.170). Catalysed by anhydro-N-acetylmuramic acid kinase: anmK (NCTC10697_00491).
(2) N-Acetylmuramic acid 6-phosphate <=> N-Acetylmuramate. N-Acetylmuramic acid 6-phosphate + H2O <=> N-Acetylmuramate + Orthophosphate (R11785, EC 3.1.3.105). Catalysed by N-acetyl-D-muramate 6-phosphate phosphatase: gph_3 (NCTC10697_01556).
(3) N-Acetylmuramate <=> N-Acetylmuramic acid alpha-1-phosphate. N-Acetylmuramate + ATP <=> N-Acetylmuramic acid alpha-1-phosphate + ADP (R11024, EC 2.7.1.221). Catalysed by N-acetylmuramate 1-kinase: NCTC10697_00462.
(4) N-Acetylmuramic acid alpha-1-phosphate <=> UDP-N-acetylmuramate. N-Acetylmuramic acid alpha-1-phosphate + UTP <=> UDP-N-acetylmuramate + Diphosphate (R11025, EC 2.7.7.99). Catalysed by N-acetyl-alpha-D-muramate 1-phosphate uridylyltransferase: rmlA (NCTC10697_00463).

Serine biosynthesis, glycerate-3P => serine (module M00020, complete in this genome):
(1) 3-Phospho-D-glycerate <=> 3-Phosphonooxypyruvate. 3-Phospho-D-glycerate + NAD+ <=> 3-Phosphonooxypyruvate + NADH + H+ (R01513, EC 1.1.1.95). Catalysed by D-3-phosphoglycerate dehydrogenase / 2-oxoglutarate reductase: serA (NCTC10697_00174).
(2) 3-Phosphonooxypyruvate <=> O-Phospho-L-serine. O-Phospho-L-serine + 2-Oxoglutarate <=> 3-Phosphonooxypyruvate + L-Glutamate (R04173, EC 2.6.1.52). Catalysed by phosphoserine aminotransferase: serC.
(3) O-Phospho-L-serine <=> L-Serine. O-Phospho-L-serine + H2O <=> L-Serine + Orthophosphate (R00582, EC 3.1.3.3). Catalysed by phosphoserine phosphatase: serB_3 (NCTC10697_04087).

Phenylalanine biosynthesis, chorismate => phenylpyruvate => phenylalanine (module M00024, complete in this genome):
(1) Chorismate <=> Prephenate (R01715, EC 5.4.99.5). Catalysed by chorismate mutase / prephenate dehydratase: pheA (NCTC10697_01563).
(2) Prephenate <=> Phenylpyruvate. Prephenate <=> Phenylpyruvate + H2O + CO2 (R01373, EC 4.2.1.51). Catalysed by chorismate mutase / prephenate dehydratase: pheA.
(3) Phenylpyruvate <=> L-Phenylalanine. L-Phenylalanine + 2-Oxoglutarate <=> Phenylpyruvate + L-Glutamate (R00694, EC 2.6.1.1, 2.6.1.57, 2.6.1.9). Catalysed by aspartate aminotransferase: aspC_2; histidinol-phosphate aminotransferase: hisC2, hisC_1; aromatic-amino-acid transaminase: tyrB.

Tyrosine biosynthesis, chorismate => arogenate => tyrosine (module M00040, complete in this genome):
(1) Chorismate <=> Prephenate. Reaction R01715 (pheA), as in step 1 of module M00024.
(2) Prephenate <=> L-Arogenate. Oxaloacetate + L-Arogenate <=> L-Aspartate + Prephenate (R01731, EC 2.6.1.57). Catalysed by aromatic-amino-acid transaminase: tyrB.
(3) L-Arogenate <=> L-Tyrosine. L-Arogenate + NAD+ <=> L-Tyrosine + CO2 + NADH + H+ (R00732, EC 1.3.1.43). Catalysed by cyclohexadieny/prephenate dehydrogenase / 3-phosphoshikimate 1-carboxyvinyltransferase: aroA.

Proline biosynthesis, glutamate => proline (module M00015, complete in this genome):
(1) L-Glutamate <=> L-Glutamyl 5-phosphate. ATP + L-Glutamate <=> ADP + L-Glutamyl 5-phosphate (R00239, EC 2.7.2.11). Catalysed by glutamate 5-kinase: proB (NCTC10697_00747).
(2) L-Glutamyl 5-phosphate <=> L-Glutamate 5-semialdehyde. L-Glutamate 5-semialdehyde + Orthophosphate + NADP+ <=> L-Glutamyl 5-phosphate + NADPH + H+ (R03313, EC 1.2.1.41). Catalysed by glutamate-5-semialdehyde dehydrogenase: proA_2 (NCTC10697_00615).
(3) L-Glutamate 5-semialdehyde <=> (S)-1-Pyrroline-5-carboxylate. L-Glutamate 5-semialdehyde <=> (S)-1-Pyrroline-5-carboxylate + H2O (R03314). Non-enzymatic.
(4) (S)-1-Pyrroline-5-carboxylate <=> L-Proline. L-Proline + NADP+ <=> (S)-1-Pyrroline-5-carboxylate + NADPH + H+ (R01251, EC 1.5.1.2). Catalysed by pyrroline-5-carboxylate reductase: proC_1 (NCTC10697_00296).

UDP-Glc biosynthesis, Glc => UDP-Glc (module M00549, complete in this genome):
(1) alpha-D-Glucose <=> alpha-D-Glucose 6-phosphate. ATP + alpha-D-Glucose <=> ADP + alpha-D-Glucose 6-phosphate (R01786, EC 2.7.1.2). Catalysed by glucokinase: glk (NCTC10697_03371).
(2) alpha-D-Glucose 6-phosphate <=> D-Glucose 1-phosphate. D-Glucose 1-phosphate <=> alpha-D-Glucose 6-phosphate (R00959, EC 5.4.2.2). Catalysed by phosphoglucomutase: pgm (NCTC10697_02382); phosphomannomutase / phosphoglucomutase: algC (NCTC10697_00096).
(3) D-Glucose 1-phosphate <=> UDP-glucose. UTP + D-Glucose 1-phosphate <=> Diphosphate + UDP-glucose (R00289, EC 2.7.7.9). Catalysed by UTP--glucose-1-phosphate uridylyltransferase: gtaB (NCTC10697_02366).

Betaine biosynthesis, choline => betaine (module M00555, complete in this genome):
(1) Choline <=> Betaine aldehyde. Choline + Acceptor <=> Betaine aldehyde + Reduced acceptor (R01025, EC 1.1.99.1). Catalysed by choline dehydrogenase: betA_1 (NCTC10697_00361).
(2) Betaine aldehyde <=> Betaine. Betaine aldehyde + NAD+ + H2O <=> Betaine + NADH + 2 H+ (R02565, EC 1.2.1.8). Catalysed by betaine-aldehyde dehydrogenase: betB (NCTC10697_00362). Alternatively: Betaine aldehyde + NADP+ + H2O <=> Betaine + NADPH + 2 H+ (R02566, EC 1.2.1.8). Catalysed by betaine-aldehyde dehydrogenase: betB.

Phosphatidylethanolamine (PE) biosynthesis, PA => PS => PE (module M00093, complete in this genome):
(1) Phosphatidate <=> CDP-diacylglycerol. CTP + Phosphatidate <=> Diphosphate + CDP-diacylglycerol (R01799, EC 2.7.7.41). Catalysed by phosphatidate cytidylyltransferase: cdsA (NCTC10697_03452).
(2) CDP-diacylglycerol <=> Phosphatidylserine. CDP-diacylglycerol + L-Serine <=> CMP + Phosphatidylserine (R01800, EC 2.7.8.8). Catalysed by CDP-diacylglycerol---serine O-phosphatidyltransferase: pssA (NCTC10697_02237); CDP-diacylglycerol---serine O-phosphatidyltransferase: pssA_2 (NCTC10697_03761).
(3) Phosphatidylserine <=> Phosphatidylethanolamine. Phosphatidylserine <=> Phosphatidylethanolamine + CO2 (R02055, EC 4.1.1.65). Catalysed by phosphatidylserine decarboxylase: psd (NCTC10697_04086).

Arginine biosynthesis, ornithine => arginine (module M00844, complete in this genome):
(1) Carbamoyl phosphate + L-Ornithine <=> L-Citrulline. Carbamoyl phosphate + L-Ornithine <=> Orthophosphate + L-Citrulline (R01398, EC 2.1.3.3). Catalysed by ornithine carbamoyltransferase: argF (NCTC10697_00984), arcB (NCTC10697_03383).
(2) L-Citrulline + L-Aspartate <=> N-(L-Arginino)succinate. ATP + L-Citrulline + L-Aspartate <=> AMP + Diphosphate + N-(L-Arginino)succinate (R01954, EC 6.3.4.5). Catalysed by argininosuccinate synthase: argG (NCTC10697_00990).
(3) N-(L-Arginino)succinate <=> L-Arginine + Fumarate. N-(L-Arginino)succinate <=> Fumarate + L-Arginine (R01086, EC 4.3.2.1). Catalysed by argininosuccinate lyase: argH (NCTC10697_04376).

GDP-Man biosynthesis, Fru-6P => GDP-Man (module M01000, complete in this genome):
(1) D-Fructose 6-phosphate <=> D-Mannose 6-phosphate. D-Mannose 6-phosphate <=> D-Fructose 6-phosphate (R00772, EC 5.3.1.8). Catalysed by mannose-1-phosphate guanylyltransferase / mannose-6-phosphate isomerase: manC (NCTC10697_01322).
